One subsystem of AGORA2 Enterococcus faecalis TX0017, a genome-scale metabolic model of Enterococcus faecalis TX0017, version 2.01: 61 reactions and 46 genes.

1. dTDP-4-amino-4,6-dideoxy-D-glucose ammonia-lyase(dTDP-3-oxo-4,6-dideoxy-D-glucose-forming)
   dTDP-4-amino-4,6-dideoxy-D-galactose <=> dTDP-3-oxo-4,6-dideoxy-D-glucose + Ammonium  (cytosol)
   Genes: HMPREF9500_RS17245 or HMPREF9500_RS17795 or WP_002363108.1 or WP_002364548.1

2. R07384
   CMP + 2 proton + Plasmenylethanolamine <=> 1-Alkenyl-2-acylglycerol + CDP-ethanolamine(1-)  (cytosol)
   Genes: HMPREF9500_RS15375 or WP_002355894.1
   MetaNetX MNXR17268

3. CDP-glycerol polyglycerophosphate glycerophosphotransferase
   N-Acetyl-beta-D-mannosaminyl-1,4-N-acetyl-D- glucosaminyldiphosphoundecaprenol + 45 CDPglycerol <=> 45 CMP + 45 proton + Prenol-45n teichoic acid  (cytosol)
   MetaNetX MNXR28650

4. D-alanine-polyphosphoribitol ligase
   45 D-alanine + 45 ATP + Prenol-45n teichoic acid => 45 AMP + 45 Water + 45 Diphosphate + Prenol-45n teichoic acid-alanine substituted  (cytosol)
   Genes: HMPREF9500_RS11080 and (WP_002356389.1 or HMPREF9500_RS11070) and HMPREF9500_RS11065 and HMPREF9500_RS11075
   MetaNetX MNXR28649

5. Teichoic acid D-alanine substituted export
   Peptidoglycan polymer (n-1 subunits) + Prenol-45n teichoic acid-alanine substituted <=> glycerol teichoic acid (n=45), linked, D-ala substituted + Undecaprenyl phosphate  (cytosol)
   Genes: HMPREF9500_RS06975 and HMPREF9500_RS06970
   MetaNetX MNXR28654

6. UDP-N-acetylglucosamine:undecaprenylphosphate N-acetylglucosamine -1-phosphate transferase, EC 2.7.8.33
   UDP-N-acetyl-alpha-D-glucosamine(2-) + Undecaprenyl phosphate => UMP + Undecaprenyl diphospho N-acetyl-glucosamine  (cytosol)
   Genes: HMPREF9500_RS06915
   MetaNetX MNXR81467

7. Minor teichoic acid synthesis (n=30)
   Water + 30 UDP-N-acetyl-D-galactosamine(2-) + 30 UDPglucose <=> minor teichoic acid (acetylgalactosamine glucose phosphate, n=30) + 30 UDP + 30 UMP  (cytosol)
   MetaNetX MNXR84311

8. phospho-N-acetylmuramoyl-pentapeptide-transferase (gamma-glutamate), EC 2.7.8.13
   UDP-N-acetylmuramoyl-L-alanyl-gamma-D-glutamyl-L-lysyl-D-alanyl-D-alanine + Undecaprenyl phosphate => Undecaprenyl-diphospho-N-acetylmuramoyl-L-alanyl-gamma-D-glutamyl-L-lysyl-D-alanyl-D-alanine + UMP  (cytosol)
   Genes: HMPREF9500_RS15375 or WP_002355894.1
   MetaNetX MNXR55822

9. UDP-N-acetylglucosamine-N-acetylmuramyl-(pentapeptide)pyrophosphoryl-undecaprenol N-acetylglucosamine transferase, EC 2.4.1.227
   Undecaprenyl-diphospho-N-acetylmuramoyl-L-alanyl-gamma-D-glutamyl-L-lysyl-D-alanyl-D-alanine + UDP-N-acetyl-alpha-D-glucosamine(2-) => proton + Undecaprenyl-diphospho-N-acetylmuramoyl-(N-acetylglucosamine)-L-alanyl-gamma-D-glutamyl-L-lysyl-D-alanyl-D-alanine + UDP  (cytosol)
   Genes: WP_002355896.1 or HMPREF9500_RS15365
   MetaNetX MNXR55984

10. glutamine synthetase (uaaGgla), EC 6.3.1.2
   ATP + Ammonium + Undecaprenyl-diphospho-N-acetylmuramoyl-(N-acetylglucosamine)-L-alanyl-gamma-D-glutamyl-L-lysyl-D-alanyl-D-alanine => ADP + proton + hydrogenphosphate + Undecaprenyl-diphospho-N-acetylmuramoyl-(N-acetylglucosamine)-L-alanyl-D-isoglutaminyl-L-lysyl-D-alanyl-D-alanine  (cytosol)
   Genes: HMPREF9500_RS18320
   MetaNetX MNXR83020

11. phospho-N-acetylmuramoyl-pentapeptide-transferase (meso-2,6-diaminopimelate), EC 2.7.8.13
   Undecaprenyl phosphate + UDP-N-acetylmuramoyl-L-alanyl-D-glutamyl-meso-2,6-diaminopimeloyl-D-alanyl-D-alanine => Undecaprenyl-diphospho-N-acetylmuramoyl-L-alanyl-D-glutamyl-meso-2,6-diaminopimeloyl-D-alanyl-D-alanine + UMP  (cytosol)
   Genes: HMPREF9500_RS15375 or WP_002355894.1
   MetaNetX MNXR4101

12. UDP-N-acetylglucosamine-N-acetylmuramyl-(pentapeptide)pyrophosphoryl-undecaprenol N-acetylglucosamine transferase, EC 2.4.1.227
   UDP-N-acetyl-alpha-D-glucosamine(2-) + Undecaprenyl-diphospho-N-acetylmuramoyl-L-alanyl-D-glutamyl-meso-2,6-diaminopimeloyl-D-alanyl-D-alanine => proton + Undecaprenyl-diphospho-N-acetylmuramoyl-(N-acetylglucosamine)-L-ala-D-glu-meso-2,6-diaminopimeloyl-D-ala-D-ala + UDP  (cytosol)
   Genes: WP_002355896.1 or HMPREF9500_RS15365
   MetaNetX MNXR55985

13. glutamine synthetase (uaagmda), EC 6.3.1.2
   ATP + Ammonium + Undecaprenyl-diphospho-N-acetylmuramoyl-(N-acetylglucosamine)-L-ala-D-glu-meso-2,6-diaminopimeloyl-D-ala-D-ala => ADP + proton + hydrogenphosphate + Undecaprenyl-diphospho-N-acetylmuramoyl-(N-acetylglucosamine)-L-alanyl-D-glutaminyl-meso-2,6-diaminopimeloyl-D-alanyl-D-alanine  (cytosol)
   Genes: HMPREF9500_RS18320
   MetaNetX MNXR83021

14. Peptidoglycan subunit synthesis
   Peptidoglycan polymer (n-1 subunits) + proton + Undecaprenyl-diphospho-N-acetylmuramoyl-(N-acetylglucosamine)-L-ala-D-glu-meso-2,6-diaminopimeloyl-D-ala-D-ala => Peptidoglycan polymer (n subunits) + Carbon dioxide + Undecaprenyl diphosphate  (cytosol)
   Genes: HMPREF9500_RS16005 or HMPREF9500_RS13940 or HMPREF9500_RS16940
   MetaNetX MNXR67415

15. undecaprenyl-diphosphatase, EC 3.6.1.27
   Water + Undecaprenyl diphosphate => proton + hydrogenphosphate + Undecaprenyl phosphate  (cytosol)
   Genes: WP_002356708.1 or HMPREF9500_RS09820
   MetaNetX MNXR55989

16. Teichoic acid glucose substituted export
   Peptidoglycan polymer (n-1 subunits) + Prenol-45n teichoic acid-glucose substituted <=> glycerol teichoic acid (n=45), linked, glucose substituted + Undecaprenyl phosphate  (cytosol)
   Genes: HMPREF9500_RS06970 and HMPREF9500_RS06975
   MetaNetX MNXR28653

17. Teichoic acid unsubstituted export
   Peptidoglycan polymer (n-1 subunits) + Prenol-45n teichoic acid <=> glycerol teichoic acid (n=45), linked, unsubstituted + Undecaprenyl phosphate  (cytosol)
   Genes: HMPREF9500_RS06975 and HMPREF9500_RS06970
   MetaNetX MNXR28652

18. Polyglycerol-phosphate alpha-glucosyltransferase
   Prenol-45n teichoic acid + 45 UDPglucose <=> 45 proton + Prenol-45n teichoic acid-glucose substituted + 45 UDP  (cytosol)
   MetaNetX MNXR80491

19. Ethanolamine ammonia-lyase, EC 4.3.1.7
   Ethanolamine => Acetaldehyde + Ammonium  (cytosol)
   Genes: HMPREF9500_RS05560 or (HMPREF9500_RS05555 or WP_002363986.1) or (HMPREF9500_RS09450 or WP_002400818.1)
   Rhea 15316; KEGG R00749; MetaNetX MNXR97968

20. glucosamine-1-phosphate N-acetyltransferase, EC 2.3.1.157
   Acetyl-CoA + D-Glucosamine 1-phosphate => N-Acetyl-D-glucosamine 1-phosphate + Coenzyme A + proton  (cytosol)
   Genes: 749497.3.521_5_4.peg
   MetaNetX MNXR2417

21. glutamine synthetase (uaaAgld), EC 6.3.1.2
   ATP + Ammonium + Undecaprenyl-diphospho-N-acetylmuramoyl-(N-acetylglucosamine)-L-alanyl-D-glutamyl-L-lysyl-D-alanyl-D-alanine => ADP + proton + hydrogenphosphate + Undecaprenyl-diphospho-N-acetylmuramoyl-(N-acetylglucosamine)-L-alanyl-D-glutaminyl-L-lysyl-D-alanyl-D-alanine  (cytosol)
   Genes: HMPREF9500_RS18320
   MetaNetX MNXR83019

22. Hexadecanoyl(palmitoyl)-glycerol-3-phosphate O-acyltransferase
   Glycerol 3-phosphate + fa6coa,Iso-C16:0 CoA Isohexadecanoyl-CoA <=> 1-hexadecanoyl-sn-glycerol 3-phosphate + Coenzyme A  (cytosol)
   Genes: WP_002360243.1 or (HMPREF9500_RS05615 and HMPREF9500_RS14405)
   MetaNetX MNXR80496

23. isoheptadecanoyl-UDP-glucosyltransferase (monoglucosyl)
   1,2-Diisoheptadecanoyl-sn-glycerol + UDPglucose <=> proton + Monoglucosyl-1,2 diisoheptadecanoylglycerol + UDP  (cytosol)
   MetaNetX MNXR80528

24. isoheptadecanoyl-UDP-glucosyltransferase (diglucosyl)
   Monoglucosyl-1,2 diisoheptadecanoylglycerol + UDPglucose <=> Diglucosyl-1,2 diisoheptadecanoylglycerol + proton + UDP  (cytosol)
   MetaNetX MNXR80519

25. isoheptadecanoyl-lipoteichoic acid synthesis (n=24), linked, unsubstituted, EC 2.7.8.12
   24 CDPglycerol + Diglucosyl-1,2 diisoheptadecanoylglycerol <=> 24 CMP + 24 proton + Isoheptadecanoyllipoteichoic acid (n=24), linked, unsubstituted  (cytosol)
   MetaNetX MNXR28749

26. Isoheptadecanoyl-lipoteichoic acid synthesis n=24 linked glucose substituted
   Isoheptadecanoyllipoteichoic acid (n=24), linked, unsubstituted + 24 UDPglucose <=> 24 proton + Isoheptadecanoyllipoteichoic acid (n=24), linked, glucose substituted + 24 UDP  (cytosol)
   MetaNetX MNXR80537

27. Isoheptadecanoyl-lipoteichoic acid synthesis n=24 unlinked D-alanine substituted
   24 D-alanine + 24 ATP + Isoheptadecanoyllipoteichoic acid (n=24), linked, unsubstituted => 24 AMP + 24 Water + Isoheptadecanoyllipoteichoic acid (n=24), linked, D-alanine substituted + 24 Diphosphate  (cytosol)
   Genes: HMPREF9500_RS11065
   MetaNetX MNXR28776

28. isoheptadecanoyl-lipoteichoic acid synthesis (n=24), linked, N-acetylglucosamine substituted, EC 2.7.8.-
   Isoheptadecanoyllipoteichoic acid (n=24), linked, unsubstituted + 24 UDP-N-acetyl-alpha-D-glucosamine(2-) <=> 24 proton + Isoheptadecanoyllipoteichoic acid (n=24), linked, N-acetyl-D-glucosamine + 24 UDP  (cytosol)
   Genes: HMPREF9500_RS06915
   MetaNetX MNXR67457

29. phosphoglucosamine mutase, EC 5.4.2.10
   D-Glucosamine 1-phosphate <=> D-Glucosamine 6-phosphate  (cytosol)
   Genes: 749497.3.1192_3.peg or 749497.3.2596_3.peg or 749497.3.2865_3.peg
   MetaNetX MNXR4183

30. Stearoyl-glycerol-3-phosphate O-acyltransferase
   Glycerol 3-phosphate + Stearoyl-CoA (n-C18:0CoA) => 1-octadecanoyl-sn-glycerol 3-phosphate + Coenzyme A  (cytosol)
   Genes: WP_002360243.1 or (HMPREF9500_RS14405 and HMPREF9500_RS05615)
   MetaNetX MNXR92341

31. Stearoyl-UDP-glucosyltransferase monoglucosyl
   1,2-Diacyl-sn-glycerol (dioctadecanoyl, n-C18:0) + UDPglucose => proton + Monoglucosyl-1,2 distearoylglycerol + UDP  (cytosol)
   MetaNetX MNXR94335

32. Stearoyl-UDP-glucosyltransferase diglucosyl
   Monoglucosyl-1,2 distearoylglycerol + UDPglucose => Diglucosyl-1,2 distearoylglycerol + proton + UDP  (cytosol)
   MetaNetX MNXR80518

33. stearoyl-lipoteichoic acid synthesis (n=24), linked, unsubstituted, EC 2.7.8.12
   24 CDPglycerol + Diglucosyl-1,2 distearoylglycerol <=> 24 CMP + 24 proton + Stearoyllipoteichoic acid (n=24), linked, unsubstituted  (cytosol)
   MetaNetX MNXR28748

34. Stearoyl-lipoteichoic acsd synthesis n=24 linked glucose substituted
   Stearoyllipoteichoic acid (n=24), linked, unsubstituted + 24 UDPglucose <=> 24 proton + Stearoyllipoteichoic acid (n=24), linked, glucose substituted + 24 UDP  (cytosol)
   MetaNetX MNXR80536

35. Stearoyl-lipoteichoic acid synthesis n=24 unlinked D-alanine substituted
   24 D-alanine + 24 ATP + Stearoyllipoteichoic acid (n=24), linked, unsubstituted => 24 AMP + 24 Water + 24 Diphosphate + Stearoyllipoteichoic acid (n=24), linked, D-alanine substituted  (cytosol)
   Genes: HMPREF9500_RS11065
   MetaNetX MNXR28775

36. stearoyl-lipoteichoic acid synthesis (n=24), linked, N-acetylglucosamine substituted, EC 2.7.8.-
   Stearoyllipoteichoic acid (n=24), linked, unsubstituted + 24 UDP-N-acetyl-alpha-D-glucosamine(2-) <=> 24 proton + Stearoyllipoteichoic acid (n=24), linked, N-acetyl-D-glucosamine + 24 UDP  (cytosol)
   Genes: HMPREF9500_RS06915
   MetaNetX MNXR67456

37. Tetradecanoyl-CoA(myristoyl)-glycerol-3-phosphate O-acyltransferase
   Glycerol 3-phosphate + Tetradecanoyl-CoA (n-C14:0CoA) <=> 1-tetradecanoyl-sn-glycerol 3-phosphate + Coenzyme A  (cytosol)
   Genes: WP_002360243.1 or (HMPREF9500_RS14405 and HMPREF9500_RS05615)
   MetaNetX MNXR28660

38. DTDP-4-Dehydrorhamnose 3, 5-Epimerase, EC 5.1.3.13
   dTDP-4-dehydro-6-deoxy-alpha-D-glucose(2-) => dTDP-4-dehydro-6-deoxy-L-mannose(2-)  (cytosol)
   Genes: HMPREF9500_RS06940 or WP_002356893.1
   MetaNetX MNXR74752

39. anteisoheptadecanoyl-lipoteichoic acid synthesis (n=24), linked, unsubstituted, EC 2.7.8.12
   24 CDPglycerol + Diglucosyl-1,2 dianteisoheptadecanoylglycerol <=> Anteisoheptadecanoyllipoteichoic acid (n=24), linked, unsubstituted + 24 CMP + 24 proton  (cytosol)
   MetaNetX MNXR28750

40. Anteisoheptadecanoyl-lipoteichoic acid synthesis n=24 linked glucose substituted
   Anteisoheptadecanoyllipoteichoic acid (n=24), linked, unsubstituted + 24 UDPglucose <=> Anteisoheptadecanoyllipoteichoic acid (n=24), linked, glucose substituted + 24 proton + 24 UDP  (cytosol)
   MetaNetX MNXR80538

41. Anteisoheptadecanoyl-lipoteichoic acid synthesis n=24 unlinked D-alanine substituted
   Anteisoheptadecanoyllipoteichoic acid (n=24), linked, unsubstituted + 24 D-alanine + 24 ATP => Anteisoheptadecanoyllipoteichoic acid (n=24), linked, D-alanine substituted + 24 AMP + 24 Water + 24 Diphosphate  (cytosol)
   Genes: HMPREF9500_RS11065
   MetaNetX MNXR28777

42. anteisoheptadecanoyl-lipoteichoic acid synthesis (n=24), linked, N-acetylglucosamine substituted, EC 2.7.8.-
   Anteisoheptadecanoyllipoteichoic acid (n=24), linked, unsubstituted + 24 UDP-N-acetyl-alpha-D-glucosamine(2-) <=> Anteisoheptadecanoyllipoteichoic acid (n=24), linked, N-acetyl-D-glucosamine + 24 proton + 24 UDP  (cytosol)
   Genes: HMPREF9500_RS06915
   MetaNetX MNXR67458

43. Myristoyl-lipoteichoic acid synthesis n=24 unlinked D-alanine substituted
   24 D-alanine + 24 ATP + Myristoyllipoteichoic acid (n=24), linked, unsubstituted => 24 AMP + 24 Water + Myristoyllipoteichoic acid (n=24), linked, D-alanine substituted + 24 Diphosphate  (cytosol)
   Genes: HMPREF9500_RS11065
   MetaNetX MNXR94336

44. Palmitoyl-lipoteichoic acid synthesis n=24 unlinked D-alanine substituted
   24 D-alanine + 24 ATP + Palmitoyllipoteichoic acid (n=24), linked, unsubstituted => 24 AMP + 24 Water + Palmitoyllipoteichoic acid (n=24), linked, D-alanine substituted + 24 Diphosphate  (cytosol)
   Genes: HMPREF9500_RS11065
   MetaNetX MNXR28773

45. Anteisopentadecanoyl-lipoteichoic acid synthesis n=24 unlinked D-alanine substituted
   Anteisopentadecanoyllipoteichoic acid (n=24), linked, unsubstituted + 24 D-alanine + 24 ATP => Anteisopentadecanoyllipoteichoic acid (n=24), linked, D-alanine substituted + 24 AMP + 24 Water + 24 Diphosphate  (cytosol)
   Genes: HMPREF9500_RS11065
   MetaNetX MNXR80543

46. Isotetradecanoyl-lipoteichoic acid synthesis n=24 unlinked D-alanine substituted
   24 D-alanine + 24 ATP + Isotetradecanoyllipoteichoic acid (n=24), linked, unsubstituted => 24 AMP + 24 Water + Isotetradecanoyllipoteichoic acid (n=24), linked, D-alanine substituted + 24 Diphosphate  (cytosol)
   Genes: HMPREF9500_RS11065
   MetaNetX MNXR28778

47. Isopentadecanoyl-lipoteichoic acid synthesis n=24 unlinked D-alanine substituted
   24 D-alanine + 24 ATP + Isopentadecanoyllipoteichoic acid (n=24), linked, unsubstituted => 24 AMP + 24 Water + Isopentadecanoyllipoteichoic acid (n=24), linked, D-alanine substituted + 24 Diphosphate  (cytosol)
   Genes: HMPREF9500_RS11065
   MetaNetX MNXR28779

48. Isohexadecanoyl-lipoteichoic acid synthesis n=24 unlinked D-alanine substituted
   24 D-alanine + 24 ATP + Isohexadecanoyllipoteichoic acid (n=24), linked, unsubstituted => 24 AMP + 24 Water + Isohexadecanoyllipoteichoic acid (n=24), linked, D-alanine substituted + 24 Diphosphate  (cytosol)
   Genes: HMPREF9500_RS11065
   MetaNetX MNXR28781

49. myristoyl-lipoteichoic acid synthesis (n=24), linked, N-acetylglucosamine substituted, EC 2.7.8.-
   Myristoyllipoteichoic acid (n=24), linked, unsubstituted + 24 UDP-N-acetyl-alpha-D-glucosamine(2-) <=> 24 proton + Myristoyllipoteichoic acid (n=24), linked, N-acetyl-D-glucosamine + 24 UDP  (cytosol)
   Genes: HMPREF9500_RS06915
   MetaNetX MNXR67455

50. palmitoyl-lipoteichoic acid synthesis (n=24), linked, N-acetylglucosamine substituted, EC 2.7.8.-
   Palmitoyllipoteichoic acid (n=24), linked, unsubstituted + 24 UDP-N-acetyl-alpha-D-glucosamine(2-) <=> 24 proton + Palmitoyllipoteichoic acid (n=24), linked, N-acetyl-D-glucosamine + 24 UDP  (cytosol)
   Genes: HMPREF9500_RS06915
   MetaNetX MNXR67454

51. anteisopentadecanoyl-lipoteichoic acid synthesis (n=24), linked, N-acetylglucosamine substituted, EC 2.7.8.-
   Anteisopentadecanoyllipoteichoic acid (n=24), linked, unsubstituted + 24 UDP-N-acetyl-alpha-D-glucosamine(2-) <=> Anteisopentadecanoyllipoteichoic acid (n=24), linked, N-acetyl-D-glucosamine + 24 proton + 24 UDP  (cytosol)
   Genes: HMPREF9500_RS06915
   MetaNetX MNXR67461

52. isotetradecanoyl-lipoteichoic acid synthesis (n=24), linked, N-acetylglucosamine substituted, EC 2.7.8.-
   Isotetradecanoyllipoteichoic acid (n=24), linked, unsubstituted + 24 UDP-N-acetyl-alpha-D-glucosamine(2-) <=> 24 proton + Isotetradecanoyllipoteichoic acid (n=24), linked, N-acetyl-D-glucosamine + 24 UDP  (cytosol)
   Genes: HMPREF9500_RS06915
   MetaNetX MNXR67459

53. isopentadecanoyl-lipoteichoic acid synthesis (n=24), linked, N-acetylglucosamine substituted, EC 2.7.8.-
   Isopentadecanoyllipoteichoic acid (n=24), linked, unsubstituted + 24 UDP-N-acetyl-alpha-D-glucosamine(2-) <=> 24 proton + Isopentadecanoyllipoteichoic acid (n=24), linked, N-acetyl-D-glucosamine + 24 UDP  (cytosol)
   Genes: HMPREF9500_RS06915
   MetaNetX MNXR67460

54. isohexadecanoyl-lipoteichoic acid synthesis (n=24), linked, N-acetylglucosamine substituted, EC 2.7.8.-
   Isohexadecanoyllipoteichoic acid (n=24), linked, unsubstituted + 24 UDP-N-acetyl-alpha-D-glucosamine(2-) <=> 24 proton + Isohexadecanoyllipoteichoic acid (n=24), linked, N-acetyl-D-glucosamine + 24 UDP  (cytosol)
   Genes: HMPREF9500_RS06915
   MetaNetX MNXR67462

55. UDP-N-acetylenolpyruvoylglucosamine reductase, EC 1.1.1.158
   proton + Nicotinamide adenine dinucleotide phosphate - reduced + UDP-N-acetyl-3-O-(1-carboxyvinyl)-D-glucosamine => Nicotinamide adenine dinucleotide phosphate + UDP-N-acetylmuramate  (cytosol)
   Genes: HMPREF9500_RS11005 or WP_002356404.1
   MetaNetX MNXR55988

56. UDP-N-acetylmuramoyl-L-alanine synthetase, EC 6.3.2.8
   L-alanine + ATP + UDP-N-acetylmuramate => ADP + proton + hydrogenphosphate + UDP-N-acetylmuramoyl-L-alanine  (cytosol)
   Genes: HMPREF9500_RS07525
   MetaNetX MNXR55986

57. UDP-N-acetylmuramoyl-L-alanyl-D-glutamate synthetase, EC 6.3.2.9
   ATP + D-Glutamate + UDP-N-acetylmuramoyl-L-alanine => ADP + proton + hydrogenphosphate + UDP-N-acetylmuramoyl-L-alanyl-D-glutamate  (cytosol)
   Genes: WP_002358885.1 or HMPREF9500_RS15370
   MetaNetX MNXR5205

58. UDP-N-acetylmuramoyl-L-alanyl-D-glutamate:L-lysine ligase
   ATP + L-lysine + UDP-N-acetylmuramoyl-L-alanyl-D-glutamate <=> ADP + proton + hydrogenphosphate + UDP-N-acetylmuramoyl-L-alanyl-alpha-D-glutamyl-L-lysine  (cytosol)
   Genes: HMPREF9500_RS08400 or WP_002384041.1

59. UDP-N-acetylmuramoyl-L-alanyl-D-glutamyl-meso-2,6-diaminopimelate synthetase, EC 6.3.2.13
   meso-2,6-Diaminoheptanedioate + ATP + UDP-N-acetylmuramoyl-L-alanyl-D-glutamate => ADP + proton + hydrogenphosphate + UDP-N-acetylmuramoyl-L-alanyl-D-gamma-glutamyl-meso-2,6-diaminopimelate  (cytosol)
   Genes: WP_002401041.1
   MetaNetX MNXR5186

60. UDP-N-acetylmuramoyl-L-alanyl-D-glutamyl-meso-2,6-diaminopimeloyl-D-alanyl-D-alanine synthetase, EC 6.3.2.15
   D-Alanyl-D-alanine + ATP + UDP-N-acetylmuramoyl-L-alanyl-D-gamma-glutamyl-meso-2,6-diaminopimelate => ADP + proton + hydrogenphosphate + UDP-N-acetylmuramoyl-L-alanyl-D-glutamyl-meso-2,6-diaminopimeloyl-D-alanyl-D-alanine  (cytosol)
   Genes: WP_002355722.1
   MetaNetX MNXR5251

61. Undecaprenyl diphosphate synthase, EC 2.5.1.31
   Farnesyl diphosphate + 8 Isopentenyl diphosphate => 8 Diphosphate + Undecaprenyl diphosphate  (cytosol)
   Genes: HMPREF9500_RS10070
   MetaNetX MNXR55990

Subsystem: Cell wall biosynthesis